Alanine, aspartate and glutamate metabolism in an organism or community that the file does not name
Subsystem of bin25_SPAdes_re-assembly_contigs.fa_assembly.RAST.mdl (vicru93/Community-scale-metabolic-modelling-in-AD), a genome-scale metabolic model of an organism or community that the file does not name. It holds 12 reactions and 31 genes.
The model file names no subsystems; reactions are grouped by the subsystem or pathway that their identifiers have in BiGG, VMH, KEGG or MetaCyc, so a group may be only a fragment of its pathway.

1. Carbon-dioxide:ammonia ligase (ADP-forming,carbamate-phosphorylating), EC 6.3.4.16
   H2O + 2 ATP + CO2 + NH3 => 2 ADP + Phosphate + 3 H+ + Carbamoylphosphate  (cytosol)
   Genes: bin25_SPAdes_re-assembly_contigs.fa_assembly.RAST.CDS.510_mRNA and bin25_SPAdes_re-assembly_contigs.fa_assembly.RAST.CDS.510

2. (S)-1-pyrroline-5-carboxylate:NADP+ oxidoreductase, EC 1.5.1.12
   2 H2O + NADP + 1-Pyrroline-5-carboxylate <=> NADPH + L-Glutamate + H+  (cytosol)
   Genes: bin25_SPAdes_re-assembly_contigs.fa_assembly.RAST.CDS.1625

3. L-glutamine:D-fructose-6-phosphate isomerase (deaminating), EC 2.6.1.16
   L-Glutamine + D-fructose-6-phosphate <=> L-Glutamate + D-Glucosamine phosphate  (cytosol)
   Genes: bin25_SPAdes_re-assembly_contigs.fa_assembly.RAST.CDS.664 and bin25_SPAdes_re-assembly_contigs.fa_assembly.RAST.CDS.664_mRNA

4. L-Glutamate:NAD+ oxidoreductase (deaminating), EC 1.4.1.2, 1.4.1.3, 1.4.1.4
   H2O + NAD + L-Glutamate <=> NADH + NH3 + 2-Oxoglutarate + H+  (cytosol)
   Genes: bin25_SPAdes_re-assembly_contigs.fa_assembly.RAST.CDS.2614 and bin25_SPAdes_re-assembly_contigs.fa_assembly.RAST.CDS.385

5. L-Glutamate:NADP+ oxidoreductase (deaminating), EC 1.4.1.3, 1.4.1.4
   H2O + NADP + L-Glutamate <=> NADPH + NH3 + 2-Oxoglutarate + H+  (cytosol)
   Genes: (bin25_SPAdes_re-assembly_contigs.fa_assembly.RAST.CDS.2614 and bin25_SPAdes_re-assembly_contigs.fa_assembly.RAST.CDS.385) or (bin25_SPAdes_re-assembly_contigs.fa_assembly.RAST.CDS.1444 and bin25_SPAdes_re-assembly_contigs.fa_assembly.RAST.CDS.1444_mRNA)

6. L-Aspartate:2-oxoglutarate aminotransferase, EC 2.6.1.1
   2-Oxoglutarate + L-Aspartate <=> L-Glutamate + Oxaloacetate  (cytosol)
   Genes: (bin25_SPAdes_re-assembly_contigs.fa_assembly.RAST.CDS.487 and bin25_SPAdes_re-assembly_contigs.fa_assembly.RAST.CDS.3116_mRNA and bin25_SPAdes_re-assembly_contigs.fa_assembly.RAST.CDS.3023_mRNA and bin25_SPAdes_re-assembly_contigs.fa_assembly.RAST.CDS.3116 and bin25_SPAdes_re-assembly_contigs.fa_assembly.RAST.CDS.1774 and bin25_SPAdes_re-assembly_contigs.fa_assembly.RAST.CDS.3023) or bin25_SPAdes_re-assembly_contigs.fa_assembly.RAST.CDS.1860 or (bin25_SPAdes_re-assembly_contigs.fa_assembly.RAST.CDS.255_mRNA and bin25_SPAdes_re-assembly_contigs.fa_assembly.RAST.CDS.255)

7. L-Glutamate:ammonia ligase (ADP-forming), EC 6.3.1.2
   ATP + NH3 + L-Glutamate => ADP + Phosphate + L-Glutamine + H+  (cytosol)
   Genes: (bin25_SPAdes_re-assembly_contigs.fa_assembly.RAST.CDS.228 and bin25_SPAdes_re-assembly_contigs.fa_assembly.RAST.CDS.228_mRNA) or (bin25_SPAdes_re-assembly_contigs.fa_assembly.RAST.CDS.249_mRNA and bin25_SPAdes_re-assembly_contigs.fa_assembly.RAST.CDS.249)

8. L-aspartate:L-glutamine amido-ligase (AMP-forming), EC 6.3.5.4
   H2O + ATP + L-Aspartate + L-Glutamine => PPi + AMP + L-Glutamate + 2 H+ + L-Asparagine  (cytosol)
   Genes: bin25_SPAdes_re-assembly_contigs.fa_assembly.RAST.CDS.2762 and bin25_SPAdes_re-assembly_contigs.fa_assembly.RAST.CDS.2762_mRNA and bin25_SPAdes_re-assembly_contigs.fa_assembly.RAST.CDS.2761 and bin25_SPAdes_re-assembly_contigs.fa_assembly.RAST.CDS.2761_mRNA

9. L-Glutamate:NADP+ oxidoreductase (transaminating), EC 1.4.1.13
   NADP + 2 L-Glutamate <=> NADPH + 2-Oxoglutarate + L-Glutamine + H+  (cytosol)
   Genes: bin25_SPAdes_re-assembly_contigs.fa_assembly.RAST.CDS.1444 and bin25_SPAdes_re-assembly_contigs.fa_assembly.RAST.CDS.1444_mRNA

10. L-Glutamine amidohydrolase, EC 6.3.5.5, 3.5.1.2, 6.3.5.4, 3.5.1.38
   H2O + L-Glutamine => NH3 + L-Glutamate  (cytosol)
   Genes: bin25_SPAdes_re-assembly_contigs.fa_assembly.RAST.CDS.3100 and bin25_SPAdes_re-assembly_contigs.fa_assembly.RAST.CDS.2193 and bin25_SPAdes_re-assembly_contigs.fa_assembly.RAST.CDS.1934

11. L-Citrulline:L-aspartate ligase (AMP-forming), EC 6.3.4.5
   ATP + L-Aspartate + Citrulline => PPi + AMP + 2 H+ + L-Argininosuccinate  (cytosol)

12. 2-(Nomega-L-arginino)succinate arginine-lyase (fumarate-forming), EC 4.3.2.1
   L-Argininosuccinate <=> L-Arginine + Fumarate  (cytosol)
   Genes: bin25_SPAdes_re-assembly_contigs.fa_assembly.RAST.CDS.2407 and bin25_SPAdes_re-assembly_contigs.fa_assembly.RAST.CDS.2407_mRNA

Genes: bin25_SPAdes_re-assembly_contigs.fa_assembly.RAST.CDS.2762, bin25_SPAdes_re-assembly_contigs.fa_assembly.RAST.CDS.2762_mRNA, bin25_SPAdes_re-assembly_contigs.fa_assembly.RAST.CDS.2761, bin25_SPAdes_re-assembly_contigs.fa_assembly.RAST.CDS.2761_mRNA, bin25_SPAdes_re-assembly_contigs.fa_assembly.RAST.CDS.2407, bin25_SPAdes_re-assembly_contigs.fa_assembly.RAST.CDS.2407_mRNA, bin25_SPAdes_re-assembly_contigs.fa_assembly.RAST.CDS.664, bin25_SPAdes_re-assembly_contigs.fa_assembly.RAST.CDS.664_mRNA, bin25_SPAdes_re-assembly_contigs.fa_assembly.RAST.CDS.2614, bin25_SPAdes_re-assembly_contigs.fa_assembly.RAST.CDS.385, bin25_SPAdes_re-assembly_contigs.fa_assembly.RAST.CDS.228, bin25_SPAdes_re-assembly_contigs.fa_assembly.RAST.CDS.228_mRNA, bin25_SPAdes_re-assembly_contigs.fa_assembly.RAST.CDS.249_mRNA, bin25_SPAdes_re-assembly_contigs.fa_assembly.RAST.CDS.249, bin25_SPAdes_re-assembly_contigs.fa_assembly.RAST.CDS.510_mRNA, bin25_SPAdes_re-assembly_contigs.fa_assembly.RAST.CDS.510, bin25_SPAdes_re-assembly_contigs.fa_assembly.RAST.CDS.3100, bin25_SPAdes_re-assembly_contigs.fa_assembly.RAST.CDS.2193, bin25_SPAdes_re-assembly_contigs.fa_assembly.RAST.CDS.1934, bin25_SPAdes_re-assembly_contigs.fa_assembly.RAST.CDS.1444, bin25_SPAdes_re-assembly_contigs.fa_assembly.RAST.CDS.1444_mRNA, bin25_SPAdes_re-assembly_contigs.fa_assembly.RAST.CDS.487, bin25_SPAdes_re-assembly_contigs.fa_assembly.RAST.CDS.3116_mRNA, bin25_SPAdes_re-assembly_contigs.fa_assembly.RAST.CDS.3023_mRNA, bin25_SPAdes_re-assembly_contigs.fa_assembly.RAST.CDS.3116, bin25_SPAdes_re-assembly_contigs.fa_assembly.RAST.CDS.1774, bin25_SPAdes_re-assembly_contigs.fa_assembly.RAST.CDS.3023, bin25_SPAdes_re-assembly_contigs.fa_assembly.RAST.CDS.1860, bin25_SPAdes_re-assembly_contigs.fa_assembly.RAST.CDS.255_mRNA, bin25_SPAdes_re-assembly_contigs.fa_assembly.RAST.CDS.255, bin25_SPAdes_re-assembly_contigs.fa_assembly.RAST.CDS.1625